Histidine metabolism in Bacteroides caccae CL03T12C61
Subsystem of 997873.77 (emmamglass/PATHGENN), a genome-scale metabolic model of Bacteroides caccae CL03T12C61. It holds 11 reactions and 14 genes.
The model file names no subsystems; reactions are grouped by the subsystem or pathway that their identifiers have in BiGG, VMH, KEGG or MetaCyc, so a group may be only a fragment of its pathway.
Gene identifiers with a prefix, such as bcac:CGC64_09915, appear to be sequence matches in KEGG and can belong to other species.

1. Phosphoribosyladenosine Triphosphate:Pyrophosphate Phosphoribosyltransferase, EC 2.4.2.17
   ATP + PRPP → Phosphoribosyl-ATP + PPi + H+  (cytosol)
   Genes: bcac:CGC64_09915

2. Phosphoribosyl-Atp Pyrophosphatase, EC 3.6.1.31
   H2O + Phosphoribosyl-ATP → Phosphoribosyl-AMP + PPi + 2 H+  (cytosol)
   Genes: bcac:CGC64_15130

3. 1-(5-phospho-D-ribosyl)-AMP 1,6-hydrolase, EC 3.5.4.19
   H2O + Phosphoribosyl-AMP ⇌ phosphoribosylformiminoaicar-phosphate  (cytosol)
   Genes: bcac:CGC64_15130

4. 1-(5-Phosphoribosyl)-5-[(5-Phosphoribosylamino)Methylideneamino]Imidazole-4-Carboxamide Ketol-Isomerase, EC 5.3.1.16
   phosphoribosylformiminoaicar-phosphate ⇌ phosphoribulosylformimino-AICAR-phosphate  (cytosol)
   Genes: bcac:CGC64_15140

5. GLUTAMIDOTRANS-RXN, EC 2.4.2.-, 4.1.3.-, 4.3.2.10
   phosphoribulosylformimino-AICAR-phosphate + L-Glutamine → D-erythro-imidazol-glycerol-phosphate + L-Glutamate + H+ + AICAR  (cytosol)
   Genes: bcac:CGC64_15135 or bcac:CGC64_15145 or rsy:RSUY_05230

6. 5-Amino-2-oxopentanoate:2-oxoglutarate aminotransferase, EC 2.6.1.9
   L-Glutamate + imidazole acetol-phosphate ⇌ 2-Oxoglutarate + L-histidinol-phosphate  (cytosol)
   Genes: bcac:CGC64_09925 or bcac:CGC64_04410

7. HISTIDPHOS-RXN, EC 3.1.3.15
   L-histidinol-phosphate + H2O → L-Histidinol + Phosphate  (cytosol)
   Genes: bcac:CGC64_09930 or bcac:CGC64_07625 or bcac:CGC64_15720

8. Histidinol dehydrogenase, EC 1.1.1.23
   NAD + L-Histidinol ⇌ NADH + H+ + L-Histidinal  (cytosol)
   Genes: bcac:CGC64_09920 or tpi:TREPR_3204

9. Histidinal dehydrogenase, EC 1.1.1.23
   L-Histidinal + H2O + NAD ⇌ L-Histidine + NADH + 2 H+  (cytosol)
   Genes: bcac:CGC64_09920 or tpi:TREPR_3204

10. L-Histidine Ammonia-Lyase (Urocanate-Forming), EC 4.3.1.3
   L-Histidine → Urocanate + NH3  (cytosol)
   Genes: bth:BT_2690

11. D-erythro-1-(Imidazol-4-yl)glycerol 3-phosphate hydro-lyase, EC 4.2.1.19
   D-erythro-imidazol-glycerol-phosphate → imidazole acetol-phosphate + H2O  (cytosol)
   Genes: bcac:CGC64_09930

Genes: bcac:CGC64_09915, bcac:CGC64_15135, bcac:CGC64_15145, rsy:RSUY_05230, bcac:CGC64_09930, bcac:CGC64_07625, bcac:CGC64_15720, bcac:CGC64_15140, bcac:CGC64_09920, tpi:TREPR_3204, bcac:CGC64_15130, bth:BT_2690, bcac:CGC64_09925, bcac:CGC64_04410